E. coli iJR904 (bioasp/meneco-pp): Tyrosine, Tryptophan, and Phenylalanine Metabolism
Organism: an organism or community that the file does not name
18 reactions.
The model file names no subsystems; reactions are grouped by the subsystem or pathway that their identifiers have in BiGG, VMH, KEGG or MetaCyc, so a group may be only a fragment of its pathway.

- 5-O-(1-Carboxyvinyl)-3-phosphoshikimate -> Phosphate + Chorismate in the cytosol. Chorismate synthase (EC 4.2.3.5), no gene assigned.
- Chorismate + gln-L -> Pyruvate + H+ + glu-L + Anthranilate in the cytosol. Anthranilate synthase (EC 4.1.3.27), no gene assigned.
- Acetyl-CoA + Anthranilate -> N-Acetylanthranilate + Coenzyme A in the cytosol. Acetyl-CoA:anthranilate acetyltransferase, no gene assigned.
- 2-Oxoglutarate + tyr-L <-> glu-L + 3-(4-Hydroxyphenyl)pyruvate in the cytosol. Tyrosine transaminase (EC 2.6.1.1, 2.6.1.5, 2.6.1.57), no gene assigned.
- H2O + trp-L <-> Pyruvate + Indole + Ammonium in the cytosol. Tryptophanase (L-tryptophan) (EC 4.1.99.1), no gene assigned.
- Indole + ser-L -> trp-L + H2O in the cytosol. Tryptophan synthase (indole) (EC 4.2.1.122, 4.2.1.20), no gene assigned.
- D-Erythrose 4-phosphate + H2O + Phosphoenolpyruvate -> Phosphate + 2-Dehydro-3-deoxy-D-arabino-heptonate 7-phosphate in the cytosol. 3-deoxy-D-arabino-heptulosonate 7-phosphate synthetase (EC 2.5.1.54), no gene assigned.
- 2-Dehydro-3-deoxy-D-arabino-heptonate 7-phosphate -> Phosphate + 3-Dehydroquinate in the cytosol. 3-dehydroquinate synthase (EC 4.2.3.4), no gene assigned.
- 3-Dehydroquinate -> H2O + 3-Dehydroshikimate in the cytosol. 3-dehydroquinate dehydratase, irreversible (EC 4.2.1.10), no gene assigned.
- 3-Dehydroshikimate + H+ + Nicotinamide adenine dinucleotide phosphate - reduced <-> Shikimate + Nicotinamide adenine dinucleotide phosphate in the cytosol. Shikimate dehydrogenase (EC 1.1.1.25, 1.1.1.282), no gene assigned.
- Nicotinamide adenine dinucleotide + Quinate <-> 2 H+ + 3-Dehydroquinate + Nicotinamide adenine dinucleotide - reduced in the cytosol. Quinate dehydrogenase (EC 1.1.1.24, 1.1.1.282), no gene assigned.
- Nicotinamide adenine dinucleotide + Prephenate -> CO2 + Nicotinamide adenine dinucleotide - reduced + 3-(4-Hydroxyphenyl)pyruvate in the cytosol. Prephenate dehydrogenase (EC 1.3.1.12), no gene assigned.
- H+ + Prephenate -> CO2 + Phenylpyruvate + H2O in the cytosol. Prephenate dehydratase (EC 4.2.1.51, 4.2.1.91), no gene assigned.
- N-(5-Phospho-D-ribosyl)anthranilate -> 1-(2-Carboxyphenylamino)-1-deoxy-D-ribulose 5-phosphate in the cytosol. Phosphoribosylanthranilate isomerase (irreversible) (EC 5.3.1.24), no gene assigned.
- 1-(2-Carboxyphenylamino)-1-deoxy-D-ribulose 5-phosphate + H+ -> CO2 + C'-(3-Indolyl)-glycerol 3-phosphate + H2O in the cytosol. Indole-3-glycerol-phosphate synthase (EC 4.1.1.48), no gene assigned.
- C'-(3-Indolyl)-glycerol 3-phosphate + ser-L -> trp-L + H2O + Glyceraldehyde 3-phosphate in the cytosol. Tryptophan synthase (indoleglycerol phosphate) (EC 4.2.1.20), no gene assigned.
- C'-(3-Indolyl)-glycerol 3-phosphate -> Indole + Glyceraldehyde 3-phosphate in the cytosol. Tryptophan synthase (indoleglycerol phosphate) (EC 4.1.2.8, 4.2.1.20), no gene assigned.
- H2O + Phosphotyrosine -> tyr-L + Phosphate in the periplasm. Phospho-L-tyrosine phosphatase (periplasmic), no gene assigned.